EcuniculiGBM1 (maureencarey/paradigm): tRNA charging
Organism: an organism or community that the file does not name
21 reactions and 23 genes.
The model file names no subsystems; reactions are grouped by the subsystem or pathway that their identifiers have in BiGG, VMH, KEGG or MetaCyc, so a group may be only a fragment of its pathway.

reaction | equation | compartment | EC | gene rule | PMID
ALATRS: Alanyl-tRNA synthetase | L-Alanine + ATP + TRNA(Ala) → L-Alanyl-tRNA(Ala) + AMP + Diphosphate | cytoplasm | 6.1.1.7 | ECU02_1490-t26_1-p1 | -
ARGTRS: Arginyl-tRNA synthetase | L-Arginine + ATP + TRNA(Arg) → AMP + L-Arginyl-tRNA(Arg) + Diphosphate | cytoplasm | 6.1.1.19 | ECU08_0550-t26_1-p1 | -
ASPTRS: Aspartyl-tRNA synthetase | L-Aspartate + ATP + TRNA(Asp) → AMP + L-Aspartyl-tRNA(Asp) + Diphosphate | cytoplasm | 6.1.1.23, 6.1.1.12 | ECU06_0790-t26_1-p1 | -
LYSTRS: Lysyl-tRNA synthetase | ATP + L-Lysine + TRNA(Lys) → AMP + L-Lysine-tRNA (Lys) + Diphosphate | cytoplasm | 6.1.1.6 | ECU06_0790-t26_1-p1 or ECU04_0580-t26_1-p1 | -
VALTRS: Valyl-tRNA synthetase | ATP + TRNA(Val) + L-Valine → AMP + Diphosphate + L-Valyl-tRNA(Val) | cytoplasm | 6.1.1.9 | ECU04_1140-t26_1-p1 | -
PHETRS: Phenylalanyl-tRNA synthetase | ATP + L-Phenylalanine + TRNA(Phe) → AMP + L-Phenylalanyl-tRNA(Phe) + Diphosphate | cytoplasm | 6.1.1.20 | ECU07_1660-t26_1-p1 or ECU04_0900-t26_1-p1 | -
CYSTRS: Cysteinyl-tRNA synthetase | ATP + L-Cysteine + TRNA(Cys) → AMP + L-Cysteinyl-tRNA(Cys) + Diphosphate | cytoplasm | 6.1.1.16, 6.1.1.15 | ECU08_0490-t26_1-p1 | -
LEUTRS: Leucyl-tRNA synthetase | ATP + L-Leucine + TRNA(Leu) → AMP + L-Leucyl-tRNA(Leu) + Diphosphate | cytoplasm | 6.1.1.4 | ECU06_0280-t26_1-p1 | -
METTRS: Methionyl-tRNA synthetase | ATP + L-Methionine + TRNA(Met) → AMP + L-Methionyl-tRNA (Met) + Diphosphate | cytoplasm | 6.1.1.10 | ECU04_1510-t26_1-p1 or ECU11_0890-t26_1-p1 | -
THRTRS: Threonyl-tRNA synthetase | ATP + L-Threonine + TRNA(Thr) → AMP + Diphosphate + L-Threonyl-tRNA(Thr) | cytoplasm | 6.1.1.3 | ECU02_1360-t26_1-p1 or ECU07_1570-t26_1-p1 | -
TRPTRS: Tryptophanyl-tRNA synthetase | ATP + TRNA(Trp) + L-Tryptophan → AMP + Diphosphate + L-Tryptophanyl-tRNA(Trp) | cytoplasm | 6.1.1.2 | ECU11_0530-t26_1-p1 | -
ASNTRS: Asparaginyl-tRNA synthetase | L-Asparagine + ATP + TRNA Asn → AMP + L-Asparaginyl-tRNA(Asn) + Diphosphate | cytoplasm | 6.1.1.22 | ECU09_1680-t26_1-p1 | -
GLNTRS: Glutaminyl-tRNA synthetase | ATP + L-Glutamine + TRNA(Gln) → AMP + L-Glutaminyl-tRNA(Gln) + Diphosphate | cytoplasm | 6.1.1.18 | ECU02_1210-t26_1-p1 or ECU10_1460-t26_1-p1 | -
GLYTRS: Glycyl-tRNA synthetase | ATP + Glycine + TRNA(Gly) → AMP + Glycyl-tRNA(Gly) + Diphosphate | cytoplasm | 6.1.1.14 | ECU10_1790-t26_1-p1 | -
HISTRS: Histidyl-tRNA synthetase | ATP + L-Histidine + TRNA(His) → AMP + L-Histidyl-tRNA(His) + Diphosphate | cytoplasm | 6.1.1.21 | ECU06_0620-t26_1-p1 | -
ILETRS: Isoleucyl-tRNA synthetase | ATP + L-Isoleucine + TRNA(Ile) → AMP + L-Isoleucyl-tRNA(Ile) + Diphosphate | cytoplasm | 6.1.1.5 | ECU11_1100-t26_1-p1 | -
PROTRS: Prolyl-tRNA synthetase | ATP + L-Proline + TRNA(Pro) → AMP + Diphosphate + L-Prolyl-tRNA(Pro) | cytoplasm | 6.1.1.15 | ECU02_1360-t26_1-p1 | -
SERTRS: Seryl-tRNA synthetase | ATP + L-Serine + TRNA(Ser) → AMP + Diphosphate + L-Seryl-tRNA(Ser) | cytoplasm | 6.1.1.11 | ECU04_0750-t26_1-p1 | -
TYRTRS: Tyrosyl-tRNA synthetase | ATP + TRNA(Tyr) + L-Tyrosine → AMP + Diphosphate + L-Tyrosyl-tRNA(Tyr) | cytoplasm | 6.1.1.1 | ECU05_1120i-t26_1-p1 | -
ASNTRS_1: Asparaginyl tRNA synthetase | L-Asparagine + ATP + TRNA Asn → AMP + L-Asparaginyl-tRNA(Asn) + H+ + Diphosphate | cytoplasm | 6.1.1.22 | ECU09_1680 | -
SERTRS2: Seryl-tRNA synthetase (selenocystein) | ATP + L-Serine + TRNA(SeCys) → AMP + Diphosphate + L-Seryl-tRNA(Sec) | cytoplasm | 6.1.1.11 | - | -

Genes: ECU02_1490-t26_1-p1, ECU08_0550-t26_1-p1, ECU06_0790-t26_1-p1, ECU04_0580-t26_1-p1, ECU04_1140-t26_1-p1, ECU07_1660-t26_1-p1, ECU04_0900-t26_1-p1, ECU08_0490-t26_1-p1, ECU06_0280-t26_1-p1, ECU04_1510-t26_1-p1, ECU11_0890-t26_1-p1, ECU02_1360-t26_1-p1, ECU07_1570-t26_1-p1, ECU11_0530-t26_1-p1, ECU09_1680-t26_1-p1, ECU02_1210-t26_1-p1, ECU10_1460-t26_1-p1, ECU10_1790-t26_1-p1, ECU06_0620-t26_1-p1, ECU11_1100-t26_1-p1, ECU04_0750-t26_1-p1, ECU05_1120i-t26_1-p1, ECU09_1680